One subsystem of bin46.mdl (vicru93/Community-scale-metabolic-modelling-in-AD), a genome-scale metabolic model of an organism or community that the file does not name: 16 reactions and 35 genes.
The model file names no subsystems; reactions are grouped by the subsystem or pathway that their identifiers have in BiGG, VMH, KEGG or MetaCyc, so a group may be only a fragment of its pathway.

1. ATP:L-aspartate 4-phosphotransferase, EC 2.7.2.4
   ATP + L-Aspartate ⇌ ADP + 4-Phospho-L-aspartate  (cytosol)
   Genes: bin46.fa_assembly.RAST.CDS.1789_mRNA and bin46.fa_assembly.RAST.CDS.1789
   Rhea 23779; KEGG R00480; MetaNetX MNXR96085

2. L-Aspartate-4-semialdehyde:NADP+ oxidoreductase (phosphorylating), EC 1.2.1.11
   NADPH + H+ + 4-Phospho-L-aspartate → NADP + Phosphate + L-Aspartate4-semialdehyde  (cytosol)
   Genes: bin46.fa_assembly.RAST.CDS.3461 and bin46.fa_assembly.RAST.CDS.1790_mRNA and bin46.fa_assembly.RAST.CDS.1790 and bin46.fa_assembly.RAST.CDS.3461_mRNA
   Rhea 24287; KEGG R02291; MetaNetX MNXR96039

3. L-Homoserine:NAD+ oxidoreductase, EC 1.1.1.3
   NAD + L-Homoserine ⇌ NADH + H+ + L-Aspartate4-semialdehyde  (cytosol)
   Genes: bin46.fa_assembly.RAST.CDS.1224
   Rhea 15760; KEGG R01773; MetaNetX MNXR100735

4. L-Homoserine:NADP+ oxidoreductase, EC 1.1.1.3
   NADP + L-Homoserine ⇌ NADPH + H+ + L-Aspartate4-semialdehyde  (cytosol)
   Genes: bin46.fa_assembly.RAST.CDS.1224
   Rhea 15763, 15764; KEGG R01775; MetaNetX MNXR100734

5. ATP:(R)-glycerate 3-phosphotransferase, EC 2.7.1.31
   ATP + Glycerate → ADP + H+ + 3-Phosphoglycerate  (cytosol)
   Genes: bin46.fa_assembly.RAST.CDS.951 and bin46.fa_assembly.RAST.CDS.951_mRNA
   Rhea 23517, 23519; KEGG R01514; MetaNetX MNXR100328, MNXR141891

6. 3-Phospho-D-glycerate:NAD+ 2-oxidoreductase, EC 1.1.1.95
   NAD + 3-Phosphoglycerate ⇌ NADH + H+ + 3-Phosphonooxypyruvate  (cytosol)
   Genes: bin46.fa_assembly.RAST.CDS.364 and bin46.fa_assembly.RAST.CDS.1556 and bin46.fa_assembly.RAST.CDS.3565_mRNA and bin46.fa_assembly.RAST.CDS.364_mRNA and bin46.fa_assembly.RAST.CDS.1556_mRNA and bin46.fa_assembly.RAST.CDS.633_mRNA and bin46.fa_assembly.RAST.CDS.633 and bin46.fa_assembly.RAST.CDS.3565
   Rhea 12644; KEGG R01513; MetaNetX MNXR102527, MNXR132639

7. Sarcosine:oxygen oxidoreductase (demethylating), EC 1.5.3.1
   H2O + O2 + Sarcosine → H2O2 + Glycine + Formaldehyde  (cytosol)
   Genes: bin46.fa_assembly.RAST.CDS.1338 and bin46.fa_assembly.RAST.CDS.1338_mRNA
   Rhea 13314, 13316; KEGG R00610; MetaNetX MNXR104272

8. 5,10-Methylenetetrahydrofolate:glycine hydroxymethyltransferase, EC 2.1.2.1
   H2O + Glycine + 5-10-Methylenetetrahydrofolate ⇌ L-Serine + Tetrahydrofolate  (cytosol)
   Genes: bin46.fa_assembly.RAST.CDS.980_mRNA and bin46.fa_assembly.RAST.CDS.980
   Rhea 15484; KEGG R00945; MetaNetX MNXR141852, MNXR139018

9. L-serine ammonia-lyase, EC 4.3.1.19, 4.3.1.17
   L-Serine → NH3 + Pyruvate  (cytosol)
   Genes: bin46.fa_assembly.RAST.CDS.2918
   Rhea 19170, 19172; KEGG R00220; MetaNetX MNXR104339

10. L-Serine:pyruvate aminotransferase, EC 2.6.1.51
   Pyruvate + L-Serine ⇌ L-Alanine + Hydroxypyruvate  (cytosol)
   Genes: bin46.fa_assembly.RAST.CDS.632_mRNA and bin46.fa_assembly.RAST.CDS.632
   Rhea 22855; KEGG R00585; MetaNetX MNXR104504

11. L-Serine:glyoxylate aminotransferase, EC 2.6.1.45
   Glyoxalate + L-Serine ⇌ Glycine + Hydroxypyruvate  (cytosol)
   Genes: bin46.fa_assembly.RAST.CDS.1303_mRNA and bin46.fa_assembly.RAST.CDS.1303
   Rhea 19128; KEGG R00588; MetaNetX MNXR104361

12. L-threonine acetaldehyde-lyase (glycine-forming), EC 4.1.2.5
   Glycine + Acetaldehyde → L-Threonine  (cytosol)
   Rhea 19626, 19628; KEGG R00751; MetaNetX MNXR104833

13. ATP:L-homoserine O-phosphotransferase, EC 2.7.1.39
   ATP + L-Homoserine → ADP + H+ + O-Phospho-L-homoserine  (cytosol)
   Genes: bin46.fa_assembly.RAST.CDS.2677_mRNA and bin46.fa_assembly.RAST.CDS.2677
   Rhea 13988; KEGG R01771; MetaNetX MNXR100737

14. D-serine ammonia-lyase, EC 4.3.1.18
   D-Serine → NH3 + Pyruvate  (cytosol)
   Genes: bin46.fa_assembly.RAST.CDS.235
   Rhea 13978, 13980; KEGG R00221; MetaNetX MNXR104338

15. choline dehydrogenase, EC 1.1.1.1
   NAD + Choline ⇌ NADH + H+ + Betaine aldehyde  (cytosol)
   Genes: bin46.fa_assembly.RAST.CDS.903_mRNA and bin46.fa_assembly.RAST.CDS.1867_mRNA and bin46.fa_assembly.RAST.CDS.903 and bin46.fa_assembly.RAST.CDS.3291 and bin46.fa_assembly.RAST.CDS.1867 and bin46.fa_assembly.RAST.CDS.3291_mRNA
   Rhea 33054, 33052; KEGG R08557; MetaNetX MNXR96697

16. L-cystathionine cysteine-lyase (deaminating; 2-oxobutanoate-forming), EC 4.4.1.1
   H2O + Cystathionine → NH3 + L-Cysteine + 2-Oxobutyrate  (cytosol)
   Rhea 14008; KEGG R01001; MetaNetX MNXR134246, MNXR97012

Genes: bin46.fa_assembly.RAST.CDS.2918, bin46.fa_assembly.RAST.CDS.1789_mRNA, bin46.fa_assembly.RAST.CDS.1789, bin46.fa_assembly.RAST.CDS.951, bin46.fa_assembly.RAST.CDS.951_mRNA, bin46.fa_assembly.RAST.CDS.980_mRNA, bin46.fa_assembly.RAST.CDS.980, bin46.fa_assembly.RAST.CDS.1338, bin46.fa_assembly.RAST.CDS.1338_mRNA, bin46.fa_assembly.RAST.CDS.1224, bin46.fa_assembly.RAST.CDS.3461, bin46.fa_assembly.RAST.CDS.1790_mRNA, bin46.fa_assembly.RAST.CDS.1790, bin46.fa_assembly.RAST.CDS.3461_mRNA, bin46.fa_assembly.RAST.CDS.632_mRNA, bin46.fa_assembly.RAST.CDS.632, bin46.fa_assembly.RAST.CDS.1303_mRNA, bin46.fa_assembly.RAST.CDS.1303, bin46.fa_assembly.RAST.CDS.2677_mRNA, bin46.fa_assembly.RAST.CDS.2677, bin46.fa_assembly.RAST.CDS.364, bin46.fa_assembly.RAST.CDS.1556, bin46.fa_assembly.RAST.CDS.3565_mRNA, bin46.fa_assembly.RAST.CDS.364_mRNA, bin46.fa_assembly.RAST.CDS.1556_mRNA, bin46.fa_assembly.RAST.CDS.633_mRNA, bin46.fa_assembly.RAST.CDS.633, bin46.fa_assembly.RAST.CDS.3565, bin46.fa_assembly.RAST.CDS.235, bin46.fa_assembly.RAST.CDS.903_mRNA, bin46.fa_assembly.RAST.CDS.1867_mRNA, bin46.fa_assembly.RAST.CDS.903, bin46.fa_assembly.RAST.CDS.3291, bin46.fa_assembly.RAST.CDS.1867, bin46.fa_assembly.RAST.CDS.3291_mRNA

Subsystem: Glycine, serine and threonine metabolism